Pentose phosphate pathway in Streptococcus agalactiae PR06
Subsystem of AGORA2 Streptococcus agalactiae PR06, a genome-scale metabolic model of Streptococcus agalactiae PR06, version 2.01. It holds 19 reactions and 32 genes.

1. 5-dehydro-D-gluconate reductase (5DGLCNR), EC 1.1.1.69
   5-Dehydro-D-gluconate + proton + Nicotinamide adenine dinucleotide phosphate - reduced <-> D-gluconate + Nicotinamide adenine dinucleotide phosphate  (cytosol)
   Genes: dhuD

2. Deoxyribokinase (DRBK), EC 2.7.1.15
   ATP + 2-deoxy-D-ribose -> 2-deoxy-D-ribose 5-phosphate(2-) + ADP + proton  (cytosol)
   Genes: WP_000065863.1 or G423_RS0108310

3. 2-Deoxy-D-ribose-5-phosphate acetaldehyde-lyase (DRPAr), EC 4.1.2.4
   2-deoxy-D-ribose 5-phosphate(2-) <-> Acetaldehyde + Glyceraldehyde 3-phosphate  (cytosol)
   Genes: G423_RS0104960

4. 2-dehydro-3-deoxy-D-gluconate-6-phosphate (EDA_R), EC 4.1.2.14
   2-Dehydro-3-deoxy-D-gluconate 6-phosphate <-> Glyceraldehyde 3-phosphate + Pyruvate  (cytosol)
   Genes: 1279012.3.130_1.peg or 1279012.3.901_1.peg

5. Transaldolase (TALA), EC 2.2.1.2
   Glyceraldehyde 3-phosphate + Sedoheptulose 7-phosphate <-> D-Erythrose 4-phosphate + D-Fructose 6-phosphate  (cytosol)
   Genes: 1279012.3.479_41.peg or 1279012.3.555_41.peg

6. Sedoheptulose 1,7-bisphosphate D-glyceraldehyde-3-phosphate-lyase (FBA3), EC 4.1.2.13
   Sedoheptulose 1,7-bisphosphate <-> Dihydroxyacetone phosphate + D-Erythrose 4-phosphate  (cytosol)
   Genes: G423_RS0108350

7. Transketolase (TKT2), EC 2.2.1.1
   D-Erythrose 4-phosphate + D-xylulose 5-phosphate(2-) <-> D-Fructose 6-phosphate + Glyceraldehyde 3-phosphate  (cytosol)
   Genes: 1279012.3.2066_42.peg or 1279012.3.224_43.peg or 1279012.3.225_44.peg or 1279012.3.556_42.peg or 1279012.3.557_42.peg

8. Transketolase (TKT1), EC 2.2.1.1
   alpha-D-Ribose 5-phosphate + D-xylulose 5-phosphate(2-) <-> Glyceraldehyde 3-phosphate + Sedoheptulose 7-phosphate  (cytosol)
   Genes: 1279012.3.2066_42.peg or 1279012.3.224_43.peg or 1279012.3.225_44.peg or 1279012.3.556_42.peg or 1279012.3.557_42.peg

9. ATPSedoheptulose 7-phosphate 1-phosphotransferase (PFK_3), EC 2.7.1.11
   ATP + Sedoheptulose 7-phosphate -> ADP + proton + Sedoheptulose 1,7-bisphosphate  (cytosol)
   Genes: G423_RS0103700 or G423_RS0104370

10. 2-Deoxy-D-Ribose 1-Phosphate 1, 5-Phosphomutase Ec:5.4.2.7 (r0570)
   2-Deoxy-D-ribose 1-phosphate <-> 2-deoxy-D-ribose 5-phosphate(2-)  (cytosol)
   Genes: G423_RS0100280 or QOR44_RS05900

11. ATP:Sedoheptulose 1-Phosphotransferase (HMR_9800), EC 2.7.1.3
   Sedoheptulose + ATP <-> Sedoheptulose 1-phosphate + ADP + proton  (cytosol)
   Genes: G423_RS0103745

12. Phosphopentomutase (PPM), EC 5.4.2.-, 5.4.2.2, 5.4.2.7
   alpha-D-Ribose 1-phosphate <-> alpha-D-Ribose 5-phosphate  (cytosol)
   Genes: QOR44_RS05900 or G423_RS0100280

13. Phosphoribosylpyrophosphate Synthetase (PRPPS), EC 2.7.6.1
   ATP + alpha-D-Ribose 5-phosphate <-> AMP + proton + 5-Phospho-alpha-D-ribose 1-diphosphate  (cytosol)
   Genes: G423_RS0109725 or G423_RS0109100

14. Ribose-5-Phosphate Isomerase (RPI), EC 5.3.1.6
   alpha-D-Ribose 5-phosphate <-> D-ribulose 5-phosphate(2-)  (cytosol)
   Genes: 1279012.3.1173_39.peg

15. Ribulose 5-Phosphate 3-Epimerase (RPE), EC 5.1.3.1
   D-ribulose 5-phosphate(2-) <-> D-xylulose 5-phosphate(2-)  (cytosol)
   Genes: (WP_000106178.1 or G423_RS0102835 or G423_RS0102615) or (G423_RS0105830 or WP_000139158.1)

16. D-Xylulose 5-phosphate D-glyceraldehyde-3-phosphate-lyase (XU5PG3PL), EC 4.1.2.22
   hydrogenphosphate + D-xylulose 5-phosphate(2-) -> Acetyl phosphate + Glyceraldehyde 3-phosphate + Water  (cytosol)
   Genes: G423_RS0102505 or WP_001288405.1

17. Ribokinase (RBK), EC 2.7.1.15
   ATP + D-ribose -> ADP + proton + alpha-D-Ribose 5-phosphate  (cytosol)
   Genes: G423_RS0108310 or WP_000065863.1

18. D-Ribulokinase (RBK_D), EC 2.7.1.47
   ATP + D-ribulose -> ADP + proton + D-ribulose 5-phosphate(2-)  (cytosol)
   Genes: G423_RS0107270 or WP_000280418.1

19. Xylulokinase (XYLK), EC 2.7.1.17
   ATP + D-xylulose -> ADP + proton + D-xylulose 5-phosphate(2-)  (cytosol)
   Genes: G423_RS0102485